One subsystem of C_beijerinckii_13821 (DriesClose/Validation-PaRMMoSaHN), a genome-scale metabolic model of an organism or community that the file does not name: 3 reactions.

reaction | equation | compartment | EC | gene rule | PMID
3-oxoadipate:NAD+ oxidoreductase | H+ + NADH + Maleylacetate => NAD + 3-Oxoadipate | cytosol | 1.3.1.32 | - | -
3-oxoadipate:NADP+ oxidoreductase | H+ + NADPH + Maleylacetate => NADP + 3-Oxoadipate | cytosol | 1.3.1.32 | - | -
maleylacetate reductase | H+ + NADH + 5-Methylmaleylacetate => NAD + 2-Methyl-3-oxoadipate | cytosol | 1.3.1.32 | - | -

Subsystem: 3-chlorocatechol degradation II (ortho)